One subsystem of GCF_001425355 (apachecolab/GEM-Generation-Pipeline), a genome-scale metabolic model of an organism or community that the file does not name: 13 reactions and 17 genes.
The model file names no subsystems; reactions are grouped by the subsystem or pathway that their identifiers have in BiGG, VMH, KEGG or MetaCyc, so a group may be only a fragment of its pathway.

1. Alkaline phosphatase  Dihydroneopterin, EC 3.1.3.1
   2-Amino-4-hydroxy-6-(erythro-1,2,3-trihydroxypropyl)dihydropteridine triphosphate + 3 H2O => Dihydroneopterin + 2 H+ + 3 Phosphate  (cytosol)
   Genes: WP_055987782.1 or WP_055987906.1
   KEGG R04620; MetaNetX MNXR139295

2. Folate reductase, EC 1.5.1.3
   Folate + NADPH + H+ => 7,8-Dihydrofolate + NADP+  (cytosol)
   Genes: WP_055982210.1
   Rhea 31103, 31104; KEGG R02236; MetaNetX MNXR97400

3. Formate-tetrahydrofolate ligase, EC 6.3.4.3
   ATP + Formate + 5,6,7,8-Tetrahydrofolate => 10-Formyltetrahydrofolate + ADP + Phosphate  (cytosol)
   Genes: WP_055986417.1
   Rhea 20221, 20222; KEGG R00943; MetaNetX MNXR99672

4. Methenyltetrahydrofolate cyclohydrolase, EC 1.5.1.15, 3.5.4.9
   H2O + 5,10-Methenyltetrahydrofolate <=> 10-Formyltetrahydrofolate + H+  (cytosol)
   Genes: WP_055986417.1
   Rhea 23700, 23701; KEGG R01655; MetaNetX MNXR101748

5. Glycolaldehyde dehydrogenase, EC 1.2.1.21
   Glycolaldehyde + H2O + NAD+ => Glycolate + 2 H+ + NADH  (cytosol)
   Genes: WP_055982980.1 or WP_055987322.1 or WP_055988101.1
   Rhea 20001, 20002; KEGG R01333; MetaNetX MNXR100060

6. Glycine Cleavage System, EC 1.4.4.2, 1.8.1.4, 2.1.2.10
   Glycine + NAD+ + 5,6,7,8-Tetrahydrofolate => CO2 + 5,10-Methylenetetrahydrofolate + NADH + Ammonium  (cytosol)
   Genes: WP_055979595.1 or (WP_055979595.1 and WP_055980908.1) or (WP_055980131.1 and WP_055987835.1)
   Rhea 27758, 27759; KEGG R01221; MetaNetX MNXR100330

7. Methylenetetrahydrofolate dehydrogenase (NADP), EC 1.5.1.5
   5,10-Methylenetetrahydrofolate + NADP+ <=> 5,10-Methenyltetrahydrofolate + NADPH  (cytosol)
   Genes: WP_055986417.1
   Rhea 22812, 22813; KEGG R01220; MetaNetX MNXR101749

8. Tetrahydrofolate aminomethyltransferase, EC 2.1.2.10
   H2O + 5,10-Methenyltetrahydrofolate => 5-Formyltetrahydrofolate + H+  (cytosol)
   Genes: WP_055984656.1
   Rhea 34767, 34768; KEGG R02300; MetaNetX MNXR99614

9. 5 formethyltetrahydrofolate cyclo ligase, EC 6.3.3.2
   5-Formyltetrahydrofolate + ATP => ADP + 5,10-Methenyltetrahydrofolate + Phosphate  (cytosol)
   Genes: WP_055987545.1
   Rhea 10488, 10489; KEGG R02301; MetaNetX MNXR99668

10. Methylenetetrahydrofolate dehydrogenase  NAD, EC 1.5.1.15
   5,10-Methylenetetrahydrofolate + NAD+ => 5,10-Methenyltetrahydrofolate + NADH  (cytosol)
   Genes: WP_055979204.1
   Rhea 22892, 22893; KEGG R01218; MetaNetX MNXR101750

11. 5 10 methylenetetrahydrofolatereductase  NADPH, EC 1.5.1.20
   2 H+ + 5,10-Methylenetetrahydrofolate + NADPH => 5-Methyltetrahydrofolate + NADP+  (cytosol)
   Genes: WP_055987389.1
   Rhea 19817, 19818; KEGG R01224; MetaNetX MNXR101752

12. 2-amino-4-hydroxy-6-hydroxymethyldihydropteridine diphosphokinase
   2 Amino 4 hydroxy 6 hydroxymethyl 7 8 dihydropteridine + ATP => 2 Amino 4 hydroxy 6 hydroxymethyl 7 8 dihydropteridine diphosphate + AMP + H+  (cytosol)
   Genes: WP_055984265.1
   MetaNetX MNXR138523

13. Dihydropteroate synthase, EC 2.5.1.15
   2 Amino 4 hydroxy 6 hydroxymethyl 7 8 dihydropteridine diphosphate + 4-Aminobenzoate => Dihydropteroate + Diphosphate  (cytosol)
   Genes: WP_055983291.1
   MetaNetX MNXR143108

Genes: WP_055987782.1, WP_055987906.1, WP_055983291.1, WP_055982210.1, WP_055987545.1, WP_055986417.1, WP_055982980.1, WP_055987322.1, WP_055988101.1, WP_055979595.1, WP_055980908.1, WP_055980131.1, WP_055987835.1, WP_055984265.1, WP_055979204.1, WP_055987389.1, WP_055984656.1

Subsystem: Folate Metabolism